C5-Branched dibasic acid metabolism - Verrucomicrobia bacterium IMCC26134
KEGG pathway vba00660
Organism: Verrucomicrobia bacterium IMCC26134 (Prokaryotes > Bacteria > Verrucomicrobiota > unclassified Verrucomicrobia)
Derived from the reference map by orthology, which does not show that the pathway is active here.
Class: Metabolism > Carbohydrate metabolism

Isoleucine biosynthesis, pyruvate => 2-oxobutanoate (module M00535, partly present)
(1) Pyruvate => (R)-2-Methylmalate. Reaction R07399. No gene is listed for this step.
(2) (R)-2-Methylmalate <=> 2-Methylmaleate. (R)-2-Methylmalate <=> 2-Methylmaleate + H2O (R03896, EC 4.2.1.35). Catalysed by 3-isopropylmalate/(R)-2-methylmalate dehydratase large subunit: IMCC26134_02415; 3-isopropylmalate/(R)-2-methylmalate dehydratase small subunit: IMCC26134_02410.
(3) 2-Methylmaleate <=> D-erythro-3-Methylmalate. 2-Methylmaleate + H2O <=> D-erythro-3-Methylmalate (R03898, EC 4.2.1.35). Catalysed by 3-isopropylmalate/(R)-2-methylmalate dehydratase large subunit: IMCC26134_02415; 3-isopropylmalate/(R)-2-methylmalate dehydratase small subunit: IMCC26134_02410.
(4) D-erythro-3-Methylmalate <=> 2-Oxobutanoate. 2-Oxobutanoate + CO2 + NADH + H+ <=> D-erythro-3-Methylmalate + NAD+ (R00994, EC 1.1.1.85). Catalysed by 3-isopropylmalate dehydrogenase: IMCC26134_03085.

Further reactions
* Pyruvate => (S)-2-Acetolactate. (S)-2-Acetolactate + CO2 <=> 2 Pyruvate (R00226, EC 2.2.1.6). Catalysed by acetolactate synthase I/II/III large subunit: IMCC26134_03190, IMCC26134_07890; acetolactate synthase I/III small subunit: IMCC26134_07215.
* Itaconate <=> Itaconyl-CoA. ATP + Itaconate + CoA <=> ADP + Orthophosphate + Itaconyl-CoA (R02404, EC 6.2.1.5). Catalysed by succinyl-CoA synthetase alpha subunit: IMCC26134_08670; succinyl-CoA synthetase beta subunit: sucC (IMCC26134_08665).
